Methionine and cysteine metabolism in Anaerococcus prevotii DSM 20548
Subsystem of AGORA 1.03 Anaerococcus prevotii DSM 20548, a genome-scale metabolic model of Anaerococcus prevotii DSM 20548. It holds 16 reactions and 13 genes.

reaction | equation | compartment | EC | gene rule | PMID
5MTHCYST: Methyltransferase | 5 Methyltetrahydropteroyltri L glutamate + S-Adenosyl-L-homocysteine + proton ⇌ S-Adenosyl-L-methionine + Tetrahydropteroyltri L glutamate | cytosol | - | g.2043.peg.410 | -
AHC: Adenosylhomocysteinase | S-Adenosyl-L-homocysteine + Water ⇌ Adenosine + L-homocysteine | cytosol | - | g.2043.peg.706 | -
AHSERL3: O-Acetyl-L-homoserine acetate-lyase | O-Acetyl-L-homoserine + Reduced thioredoxin + thiosulfate(2-) ⇌ acetate + proton + L-homocysteine + Sulfite + Oxidized thioredoxin | cytosol | - | 525919.4.peg.459 | -
CYSS3r: cysteine synthase (Thiosulfate) | O-Acetyl-L-serine + Reduced thioredoxin + thiosulfate(2-) ⇌ acetate + L-cysteine + proton + Sulfite + Oxidized thioredoxin | cytosol | - | 525919.4.peg.894 | -
MTHPTGHM: 5 methyltetrahydropteroyltriglutamate homocysteine S methyltransferase | 5 Methyltetrahydropteroyltri L glutamate + L-homocysteine → L-methionine + Tetrahydropteroyltri L glutamate | cytosol | - | g.2043.peg.410 | -
METAT: Methionine Adenosyltransferase | ATP + Water + L-methionine → S-Adenosyl-L-methionine + hydrogenphosphate + Diphosphate | cytosol | 2.5.1.6 | g.2043.peg.1036 | -
AHCYSNS_r: S-adenosylhomocysteine nucleosidase reversible | S-Adenosyl-L-homocysteine + Water ⇌ Adenine + S-Ribosyl-L-homocysteine | cytosol | 3.2.2.9 | g.2043.peg.359 and g.2043.peg.359 | -
RHC: ribosylhomocysteinase | Water + S-Ribosyl-L-homocysteine → L-homocysteine + D-ribose | cytosol | - | - | -
RHCCE: S-ribosylhomocysteine cleavage enzyme | S-Ribosyl-L-homocysteine → 4,5-dihydroxy-2,3-pentanedione + L-homocysteine | cytosol | 4.4.1.21 | - | -
AHSERL2: O-acetylhomoserine (thiol)-lyase | O-Acetyl-L-homoserine + Hydrogen sulfide → acetate + proton + L-homocysteine | cytosol | 2.5.1.49 | 525919.4.peg.459 | -
HSST: homoserine O-succinyltransferase | L-homoserine + Succinyl-CoA → Coenzyme A + O-Succinyl-L-homoserine | cytosol | 2.3.1.46 | 525919.4.peg.458 | -
SHSL2: O-succinylhomoserine lyase (H2S), irreversible | Hydrogen sulfide + O-Succinyl-L-homoserine → proton + L-homocysteine + Succinate | cytosol | 2.5.1.-, 2.5.1.48 | g.2043.peg.1762 | -
MCLOR: 3-Mercaptolactate:NAD+ Oxidoreductase | 3-Mercaptolactate + Nicotinamide adenine dinucleotide ⇌ proton + 3-mercaptopyruvate + Nicotinamide adenine dinucleotide - reduced | cytosol | - | g.2043.peg.467 or g.2043.peg.481 | -
SERATi: Serine acetyltransferase (EC 2.3.1.30) | Acetyl-CoA + L-serine → O-Acetyl-L-serine + Coenzyme A | cytosol | - | 525919.4.peg.893 | -
CYSS: cysteine synthase | O-Acetyl-L-serine + Hydrogen sulfide → acetate + L-cysteine + proton | cytosol | 2.5.1.47, 2.5.1.65 | 525919.4.peg.894 | -
r0060: L-Serine Ammonia-Lyase Ec:4.3.1.17 | L-serine → Ammonium + pyruvate | cytosol | - | g.2043.peg.982 and g.2043.peg.44 | -